A KEGG organism pathway
Organism: Bacillus subtilis subsp. subtilis OH 131.1 (Prokaryotes > Bacteria > Bacilli > Bacillus)
Genes are placed on KEGG's reference pathway by orthology. The organism may not use every step.

Reaction sequence 1:
(1) D-Galactose <=> alpha-D-Galactose (R10619, EC 5.1.3.3). Catalysed by aldose 1-epimerase: Q433_10850.
(2) alpha-D-Galactose => alpha-D-Galactose 1-phosphate. ATP + alpha-D-Galactose <=> ADP + alpha-D-Galactose 1-phosphate (R01092, EC 2.7.1.6). Catalysed by galactokinase: Q433_21025.
(3) alpha-D-Galactose 1-phosphate + UDP-glucose <=> UDP-alpha-D-galactose + D-Glucose 1-phosphate. UDP-glucose + alpha-D-Galactose 1-phosphate <=> D-Glucose 1-phosphate + UDP-alpha-D-galactose (R00955, EC 2.7.7.12). Catalysed by UDPglucose--hexose-1-phosphate uridylyltransferase: Q433_21020.
(4) UDP-alpha-D-galactose <=> UDP-glucose. UDP-glucose <=> UDP-alpha-D-galactose (R00291, EC 5.1.3.2). Catalysed by UDP-glucose 4-epimerase: Q433_21415.

Further reactions:
D-Tagatose 6-phosphate <=> D-Tagatose 1,6-bisphosphate. D-Tagatose 6-phosphate + ATP <=> D-Tagatose 1,6-bisphosphate + ADP (R03236, EC 2.7.1.11). Catalysed by 6-phosphofructokinase 1: Q433_15815.
D-Tagatose 6-phosphate <=> D-Tagatose 1,6-bisphosphate. CTP + D-Tagatose 6-phosphate <=> CDP + D-Tagatose 1,6-bisphosphate (R03237, EC 2.7.1.11). Catalysed by 6-phosphofructokinase 1: Q433_15815.
D-Tagatose 6-phosphate <=> D-Tagatose 1,6-bisphosphate. UTP + D-Tagatose 6-phosphate <=> UDP + D-Tagatose 1,6-bisphosphate (R03238, EC 2.7.1.11). Catalysed by 6-phosphofructokinase 1: Q433_15815.
D-Tagatose 6-phosphate <=> D-Tagatose 1,6-bisphosphate. ITP + D-Tagatose 6-phosphate <=> IDP + D-Tagatose 1,6-bisphosphate (R03239, EC 2.7.1.11). Catalysed by 6-phosphofructokinase 1: Q433_15815.
D-Galactose <=> D-Tagatose (R13545, EC 5.3.1.4). Catalysed by L-arabinose isomerase: Q433_15580.
Lactose => alpha-D-Glucose + D-Galactose. Lactose + H2O <=> alpha-D-Glucose + D-Galactose (R01678, EC 3.2.1.23). Catalysed by beta-galactosidase: Q433_03985.
alpha-D-Glucose <=> alpha-D-Glucose 6-phosphate. ATP + alpha-D-Glucose <=> ADP + alpha-D-Glucose 6-phosphate (R01786, EC 2.7.1.2). Catalysed by glucokinase: Q433_13600.
Galactan => D-Galactose. Galactan + H2O <=> D-Galactose + Galactan (R01105, EC 3.2.1.23). Catalysed by beta-galactosidase: Q433_03985; beta-galactosidase: Q433_18705.
alpha-D-Galactosyl-(1->3)-1D-myo-inositol <=> D-Galactose + myo-Inositol. alpha-D-Galactosyl-(1->3)-1D-myo-inositol + H2O <=> myo-Inositol + D-Galactose (R01194, EC 3.2.1.22). Catalysed by alpha-galactosidase: Q433_16430.
Raffinose => Sucrose. Raffinose + H2O <=> D-Galactose + Sucrose (R01103, EC 3.2.1.22). Catalysed by alpha-galactosidase: Q433_16430.
Sucrose => D-Glucose + D-Fructose. Sucrose + H2O <=> D-Fructose + D-Glucose (R00801, EC 3.2.1.10, 3.2.1.20, 3.2.1.26). Catalysed by oligo-1,6-glucosidase: Q433_01725, Q433_18925; alpha-glucosidase: Q433_17115; beta-fructofuranosidase: Q433_20940.
Raffinose => Melibiose. Raffinose + H2O <=> Melibiose + D-Fructose (R02410, EC 3.2.1.26). Catalysed by beta-fructofuranosidase: Q433_20940.
Melibiose => D-Galactose + D-Glucose. Melibiose + H2O <=> D-Galactose + D-Glucose (R01101, EC 3.2.1.22). Catalysed by alpha-galactosidase: Q433_16430.
Stachyose => D-Galactose + Raffinose. Stachyose + H2O <=> Raffinose + D-Galactose (R03634, EC 3.2.1.22). Catalysed by alpha-galactosidase: Q433_16430.
Stachyose => D-Gal alpha 1->6D-Gal alpha 1->6D-Glucose. Stachyose + H2O <=> D-Gal alpha 1->6D-Gal alpha 1->6D-Glucose + D-Fructose (R03635, EC 3.2.1.26). Catalysed by beta-fructofuranosidase: Q433_20940.
D-Gal alpha 1->6D-Gal alpha 1->6D-Glucose => Melibiose + D-Galactose. D-Gal alpha 1->6D-Gal alpha 1->6D-Glucose + H2O <=> D-Galactose + Melibiose (R05549, EC 3.2.1.22). Catalysed by alpha-galactosidase: Q433_16430.
D-Glucose 1-phosphate <=> UDP-glucose. UTP + D-Glucose 1-phosphate <=> Diphosphate + UDP-glucose (R00289, EC 2.7.7.9). Catalysed by UTP--glucose-1-phosphate uridylyltransferase: Q433_10745, Q433_16740, Q433_19540.
D-Glucose 1-phosphate <=> alpha-D-Glucose 6-phosphate (R00959, EC 5.4.2.2). Catalysed by phosphoglucomutase: Q433_05290.
3-beta-D-Galactosyl-sn-glycerol <=> Glycerol + D-Galactose. 3-beta-D-Galactosyl-sn-glycerol + H2O <=> D-Galactose + Glycerol (R01104, EC 3.2.1.22). Catalysed by alpha-galactosidase: Q433_16430.
Epimelibiose <=> D-Mannose + D-Galactose. Epimelibiose + H2O <=> D-Mannose + D-Galactose (R01329, EC 3.2.1.22). Catalysed by alpha-galactosidase: Q433_16430.
Melibiitol <=> D-Sorbitol + D-Galactose. Melibiitol + H2O <=> D-Sorbitol + D-Galactose (R02926, EC 3.2.1.22). Catalysed by alpha-galactosidase: Q433_16430.

Compounds on the reference map, across all species:
UDP-glucose; D-Glucose; UDP-alpha-D-galactose; D-Fructose 6-phosphate; Sucrose; D-Fructose; D-Glucose 1-phosphate; Glycerone phosphate; Glycerol; D-Glyceraldehyde 3-phosphate; D-Galactose; myo-Inositol; D-Mannose; Lactose; alpha-D-Glucose; alpha-D-Galactose 1-phosphate; Raffinose; D-Glyceraldehyde; alpha-D-Glucose 6-phosphate; D-Sorbitol; D-Tagatose; D-Galactonate; alpha-D-Galactose; D-Tagatose 6-phosphate; D-Galactose 6-phosphate; N-Acetyl-D-galactosamine; 2-Dehydro-3-deoxy-D-galactonate; alpha-D-Galactosyl-(1->3)-1D-myo-inositol; 2-Dehydro-3-deoxy-6-phospho-D-galactonate; Stachyose; Galactitol; D-Galactosamine; D-Galactono-1,5-lactone; D-Galactono-1,4-lactone; UDP-alpha-D-galactofuranose; D-Tagatose 1,6-bisphosphate; Lactose 6'-phosphate; Melibiitol; Epimelibiose; 3-beta-D-Galactosyl-sn-glycerol; Melibiose; D-Gal alpha 1->6D-Gal alpha 1->6D-Glucose; Galactan; Galactitol 1-phosphate; N-Acetyl-D-galactosamine 6-phosphate; D-Galactosamine 6-phosphate

The pathway described above: Galactose metabolism - Bacillus subtilis subsp. subtilis OH 131.1
KEGG pathway bsus00052
Class: Metabolism > Carbohydrate metabolism

Modules complete in this genome:
Galactose degradation, Leloir pathway, galactose => alpha-D-glucose-1P (M00632)
UDP-Gal biosynthesis, Gal => UDP-Gal (M00554)

Related pathways:
Glycolysis / Gluconeogenesis; Pentose phosphate pathway; Pentose and glucuronate interconversions; Fructose and mannose metabolism; Amino sugar and nucleotide sugar metabolism
